One subsystem of Gut microbiome atlas model msp_0426, a genome-scale metabolic model of Dialister sp. CAG:486 (metagenomic species pangenome msp_0426): 4 reactions.
The model file names no subsystems; reactions are grouped by the subsystem or pathway that their identifiers have in BiGG, VMH, KEGG or MetaCyc, so a group may be only a fragment of its pathway.

1. beta-D-Galactosyl-1,4-beta-D-glucosylceramide galactohydrolase, EC 3.2.1.23
   H2O + LacCer => beta D-Galactose + Glucocerebroside  (cytosol)

2. D-Glucosyl-N-acylsphingosine glucohydrolase, EC 3.2.1.45
   H2O + Glucocerebroside => D-Glucose + Ceramide  (cytosol)

3. beta-D-Galactosyl-1,4-beta-D-glucosylceramide galactohydrolase, EC 3.2.1.23
   H2O + LacCer => Galactose + Glucocerebroside  (cytosol)

4. Digalactosylceramide galactohydrolase, EC 3.2.1.22
   H2O + Digalactosylceramide => Galactose + Cerebroside  (cytosol)

Subsystem: Sphingolipid metabolism